One subsystem of 1407462.3 (emmamglass/PATHGENN), a genome-scale metabolic model of Helicobacter pylori BM012A: 6 reactions and 8 genes.
The model file names no subsystems; reactions are grouped by the subsystem or pathway that their identifiers have in BiGG, VMH, KEGG or MetaCyc, so a group may be only a fragment of its pathway.
The model names genes by KEGG entries, such as heb:U063_0429. These are probably homologs, not this organism's own genes.

1. (S)-Malate:(acceptor) oxidoreductase, EC 1.1.5.4
   L-Malate + FAD ⇌ Oxaloacetate + FADH2  (cytosol)
   Genes: heb:U063_0429

2. ATP:pyruvate, water phosphotransferase, EC 2.7.9.2
   H2O + ATP + Pyruvate → Phosphate + AMP + Phosphoenolpyruvate + 3 H+  (cytosol)
   Genes: heb:U063_0463

3. Acylphosphatase, EC 3.6.1.7
   H2O + Acetylphosphate → Phosphate + Acetate + H+  (cytosol)
   Genes: jpo:G7058_10880

4. ATP:acetate adenylyltransferase, EC 6.2.1.1
   ATP + Acetate → Acetyl adenylate + PPi  (cytosol)
   Genes: heb:U063_1249 or lok:Loa_02491

5. Acetyl Adenylate:Coa Acetyltransferase, EC 6.2.1.1
   CoA + Acetyl adenylate ⇌ AMP + Acetyl-CoA + H+  (cytosol)
   Genes: heb:U063_1249 or lok:Loa_02491

6. Glyoxalase Ii, EC 3.1.2.6
   (R)-S-Lactoylglutathione + H2O ⇌ D-Lactate + GSH + H+  (cytosol)
   Genes: crs:FQB35_10115 or roc:HF520_14930 or heb:U063_1117

Subsystem: Pyruvate metabolism